Purine and Pyrimidine Biosynthesis in Bacteroides barnesiae DSM 18169 JCM 13652
Subsystem of EMBL GEMs Bacteroides barnesiae DSM 18169 JCM 13652, a genome-scale metabolic model of Bacteroides barnesiae DSM 18169 JCM 13652. It holds 23 reactions and 24 genes.
The model file names no subsystems; reactions are grouped by the subsystem or pathway that their identifiers have in BiGG, VMH, KEGG or MetaCyc, so a group may be only a fragment of its pathway.

- L-Aspartate + GTP + IMP => N6-(1,2-Dicarboxyethyl)-AMP + GDP + 2 H+ + Phosphate in the cytosol. Adenylosuccinate synthase (EC 6.3.4.4), encoded by C510_RS0115320.
- N6-(1,2-Dicarboxyethyl)-AMP <=> AMP + Fumarate in the cytosol. Adenylsuccinate lyase (EC 4.3.2.2), encoded by purB.
- (S)-2-[5-Amino-1-(5-phospho-D-ribosyl)imidazole-4-carboxamido]succinate <=> 5-Amino-1-(5-Phospho-D-ribosyl)imidazole-4-carboxamide + Fumarate in the cytosol. Adenylosuccinate lyase (EC 4.3.2.2), encoded by purB.
- 10-Formyltetrahydrofolate + 5-Amino-1-(5-Phospho-D-ribosyl)imidazole-4-carboxamide <=> 5-Formamido-1-(5-phospho-D-ribosyl)imidazole-4-carboxamide + 5,6,7,8-Tetrahydrofolate in the cytosol. Phosphoribosylaminoimidazolecarboxamide formyltransferase (EC 2.1.2.3), encoded by purH or C510_RS0112280.
- H2O + IMP <=> 5-Formamido-1-(5-phospho-D-ribosyl)imidazole-4-carboxamide in the cytosol. IMP cyclohydrolase (EC 3.5.4.10), encoded by purH or C510_RS0112280.
- 10-Formyltetrahydrofolate + N1-(5-Phospho-D-ribosyl)glycinamide <=> N2-Formyl-N1-(5-phospho-D-ribosyl)glycinamide + H+ + 5,6,7,8-Tetrahydrofolate in the cytosol. Phosphoribosylglycinamide formyltransferase (EC 2.1.2.2), encoded by purT.
- ATP + N2-Formyl-N1-(5-phospho-D-ribosyl)glycinamide + L-Glutamine + H2O => ADP + 2-(Formamido)-N1-(5-phospho-D-ribosyl)acetamidine + L-Glutamate + H+ + Phosphate in the cytosol. Phosphoribosylformylglycinamidine synthase (EC 6.3.5.3), encoded by purL.
- ATP + 2-(Formamido)-N1-(5-phospho-D-ribosyl)acetamidine => ADP + 5-amino-1-(5-phospho-D-ribosyl)imidazole + 2 H+ + Phosphate in the cytosol. Phosphoribosylaminoimidazole synthase (EC 6.3.3.1), encoded by C510_RS0101760.
- L-Aspartate + Carbamoyl phosphate => N-Carbamoyl-L-aspartate + H+ + Phosphate in the cytosol. Aspartate carbamoyltransferase (EC 2.1.3.2), encoded by carB or pyrB or (pyrB and WP_025892266.1).
- (S)-Dihydroorotate + H2O <=> N-Carbamoyl-L-aspartate + H+ in the cytosol. Dihydroorotase (EC 3.5.2.3), encoded by carB or C510_RS0111040.
- ATP + L-Glutamine + H2O + UTP => ADP + CTP + L-Glutamate + 2 H+ + Phosphate in the cytosol. CTP synthase (glutamine) (EC 6.3.4.2), encoded by C510_RS0105290.
- (S)-Dihydroorotate + Ubiquinone-8 => Orotate + Ubiquinol-8 in the cytosol. Dihydoorotic acid dehydrogenase (quinone8), encoded by C510_RS0103080.
- Orotidine 5'-phosphate + Diphosphate <=> Orotate + 5-Phospho-alpha-D-ribose 1-diphosphate in the cytosol. Orotate phosphoribosyltransferase (EC 2.4.2.10), encoded by pyrE.
- L-Glutamine + H2O + 5-Phospho-alpha-D-ribose 1-diphosphate => L-Glutamate + Diphosphate + 5-Phospho-beta-D-ribosylamine in the cytosol. Glutamine phosphoribosyldiphosphate amidotransferase (EC 2.4.2.14), encoded by C510_RS0101000 or C510_RS0100295.
- ATP + Glycine + 5-Phospho-beta-D-ribosylamine <=> ADP + N1-(5-Phospho-D-ribosyl)glycinamide + H+ + Phosphate in the cytosol. Phosphoribosylglycinamide synthase (EC 6.3.4.13), encoded by purD.
- ATP + Formate + N1-(5-Phospho-D-ribosyl)glycinamide => ADP + N2-Formyl-N1-(5-phospho-D-ribosyl)glycinamide + H+ + Phosphate in the cytosol. GAR transformylase-T (EC 2.1.2.-), encoded by purT.
- (S)-Dihydroorotate + Menaquinone 8 => Menaquinol 8 + Orotate in the cytosol. Dihydroorotic acid (menaquinone-8), encoded by C510_RS0103080 or (C510_RS0105130 and C510_RS0105135).
- H2O + IMP + NAD+ => H+ + NADH + Xanthosine 5'-phosphate in the cytosol. IMP dehydrogenase (EC 1.1.1.205), encoded by guaB.
- ATP + Ammonium + Xanthosine 5'-phosphate => AMP + GMP + 2 H+ + Diphosphate in the cytosol. GMP synthase (EC 6.3.5.2), encoded by guaA.
- DATP + GMP <=> DADP + GDP in the cytosol. Guanylate kinase  GMPdATP (EC 2.7.4.8), encoded by gmk.
- ATP + L-Glutamine + H2O + Xanthosine 5'-phosphate => AMP + L-Glutamate + GMP + 2 H+ + Diphosphate in the cytosol. GMP synthase (EC 6.3.5.2), encoded by guaA.
- H+ + Orotidine 5'-phosphate => CO2 + UMP in the cytosol. Orotidine-5'-phosphate decarboxylase (EC 4.1.1.23), encoded by pyrF.
- 5-amino-1-(5-phospho-D-ribosyl)imidazole-4-carboxylate + L-Aspartate + ATP => (S)-2-[5-Amino-1-(5-phospho-D-ribosyl)imidazole-4-carboxamido]succinate + ADP + H+ + Phosphate in the cytosol. Phosphoribosylaminoimidazolesuccinocarboxamide synthase (EC 6.3.2.6), encoded by C510_RS0102805.

Genes: purB, C510_RS0115320, purH, C510_RS0112280, carB, pyrB, WP_025892266.1, C510_RS0105290, C510_RS0103080, C510_RS0105130, C510_RS0105135, C510_RS0111040, purT, gmk, C510_RS0101000, C510_RS0100295, guaA, guaB, pyrF, pyrE, purD, C510_RS0101760, C510_RS0102805, purL